Rectum.out.p_ctg.gfa.seq.fa.len.circular.fa.179 (ParkinsonLab/ChickenGIT_modeling): reductive glycine pathway of autotrophic CO2 fixation
Organism: an organism or community that the file does not name
7 reactions and 4 genes.

- ATP + CoA + Acetate => PPi + H+ + AMP + Acetyl-CoA in the cytosol. Acetate:CoA ligase (AMP-forming) (EC 6.2.1.1), no gene assigned.
- ATP + Acetate <=> ADP + Acetylphosphate in the cytosol. ATP:acetate phosphotransferase (EC 2.7.2.1), encoded by Rectum_out_p_ctg_gfa_seq_fa_len_circular_1511776_1512936 or Rectum_out_p_ctg_gfa_seq_fa_len_circular_1512977_1514164.
- ATP + Acetate => PPi + Acetyl adenylate in the cytosol. ATP:acetate adenylyltransferase (EC 6.2.1.1), no gene assigned.
- CoA + Acetyl adenylate => H+ + AMP + Acetyl-CoA in the cytosol. acetyl adenylate:CoA acetyltransferase (EC 6.2.1.1), no gene assigned.
- ATP + Formate + Tetrahydrofolate => Phosphate + ADP + 10-Formyltetrahydrofolate in the cytosol. Formate:tetrahydrofolate ligase (ADP-forming) (EC 6.3.4.3), encoded by Rectum_out_p_ctg_gfa_seq_fa_len_circular_1116952_1118601.
- H2O + 5-10-Methenyltetrahydrofolate <=> H+ + 10-Formyltetrahydrofolate in the cytosol. 5,10-Methenyltetrahydrofolate 5-hydrolase(decyclizing) (EC 3.5.4.9), encoded by Rectum_out_p_ctg_gfa_seq_fa_len_circular_164960_164130.
- NADP + 5-10-Methylenetetrahydrofolate <=> NADPH + 5-10-Methenyltetrahydrofolate in the cytosol. 5,10-methylenetetrahydrofolate:NADP+ oxidoreductase (EC 1.5.1.5), encoded by Rectum_out_p_ctg_gfa_seq_fa_len_circular_164960_164130.